A KEGG organism pathway
Organism: Bifidobacterium breve UCC2003 (Prokaryotes > Bacteria > Actinomycetota > Bifidobacterium)
The steps and any description are KEGG's general ones. This genome's genes are matched to them by orthology.

Genes:
  rfe (Bbr_1473): Undecaprenyl-phosphate alpha-N-acetylglucosaminephosphotransferase [K02851; EC 2.7.8.33, 2.7.8.35]
  Bbr_0437: putative colanic acid biosynthesis acetyltransferase WcaB [K03819; EC 2.3.1.-]

Name of this pathway: Exopolysaccharide biosynthesis - Bifidobacterium breve UCC2003
KEGG pathway bbru00543
Class: Metabolism > Glycan biosynthesis and metabolism
